Phenylobacterium-zucineum (paromita98/RECONSTRUCTION-OF-GENOME-SCALE-METABOLIC-MODEL): drosopterin and aurodrosopterin biosynthesis
Organism: Phenylobacterium zucineum
6 reactions and 3 genes.

- H2O + GTP => 2 H+ + Formate + 7,8-Dihydroneopterin 3'-triphosphate in the cytosol. GTP 7,8-8,9-dihydrolase (EC 3.5.4.16), encoded by NC_011143_1_140865_140305 or NC_011144_1_3545016_3545573 or NC_011144_1_424130_423582.
- H2O + Formamidopyrimidine nucleoside triphosphate <=> H+ + Formate + 2,5-Diaminopyrimidine nucleoside triphosphate in the cytosol. formamidopyrimidine nucleoside triphosphate amidohydrolase (EC 3.5.4.16), encoded by NC_011143_1_140865_140305 or NC_011144_1_3545016_3545573 or NC_011144_1_424130_423582.
- 2,5-Diaminopyrimidine nucleoside triphosphate <=> 2,5-Diamino-6-(5'-triphosphoryl-3',4'-trihydroxy-2'-oxopentyl)- amino-4-oxopyrimidine in the cytosol. 2,5-Diaminopyrimidine nucleoside triphosphate mutase (EC 3.5.4.16), encoded by NC_011143_1_140865_140305 or NC_011144_1_3545016_3545573 or NC_011144_1_424130_423582.
- 2,5-Diamino-6-(5'-triphosphoryl-3',4'-trihydroxy-2'-oxopentyl)- amino-4-oxopyrimidine => H2O + 7,8-Dihydroneopterin 3'-triphosphate in the cytosol. 2-Amino-4-hydroxy-6-(erythro-1,2,3-trihydroxypropyl) dihydropteridine triphosphate hydrolase (EC 3.5.4.16), encoded by NC_011143_1_140865_140305 or NC_011144_1_3545016_3545573 or NC_011144_1_424130_423582.
- H2O + GTP => H+ + Formamidopyrimidine nucleoside triphosphate in the cytosol. GTP 8,9-hydrolase (EC 3.5.4.16), encoded by NC_011143_1_140865_140305 or NC_011144_1_3545016_3545573 or NC_011144_1_424130_423582.
- H+ + H2O + Guanine => NH3 + XAN in the cytosol. Guanine aminohydrolase (EC 3.5.4.3), no gene assigned.

Genes: NC_011143_1_140865_140305, NC_011144_1_3545016_3545573, NC_011144_1_424130_423582